Purine synthesis in Salmonella enterica subsp enterica serovar Enteritidis str 648898 4 5
Subsystem of AGORA2 Salmonella enterica subsp enterica serovar Enteritidis str 648898 4 5, a genome-scale metabolic model of Salmonella enterica subsp enterica serovar Enteritidis str 648898 4 5, version 2.01. It holds 13 reactions and 15 genes.

- N6-(1,2-Dicarboxyethyl)-AMP ⇌ AMP + Fumarate in the cytosol. adenylsuccinate lyase (EC 4.3.2.2), encoded by (SEEE9845_RS28520 or WP_000423759.1) or (SEEE9845_RS28520 or WP_000423759.1). Rhea 16856; KEGG R01083; MetaNetX MNXR95493.
- (S)-2-[5-Amino-1-(5-phospho-D-ribosyl)imidazole-4-carboxamido]succinate ⇌ 5-Amino-1-(5-Phospho-D-ribosyl)imidazole-4-carboxamide + Fumarate in the cytosol. adenylosuccinate lyase (EC 4.3.2.2), encoded by (SEEE9845_RS28520 or WP_000423759.1) or (WP_000423759.1 or SEEE9845_RS28520). MetaNetX MNXR95494.
- 10-Formyltetrahydrofolate + 5-Amino-1-(5-Phospho-D-ribosyl)imidazole-4-carboxamide ⇌ 5-Formamido-1-(5-phospho-D-ribosyl)imidazole-4-carboxamide + 5,6,7,8-Tetrahydrofolate in the cytosol. Phosphoribosylaminoimidazolecarboxamide Formyltransferase (EC 2.1.2.3), encoded by 984220.3.4339_12.peg. Rhea 22195; KEGG R04560; MetaNetX MNXR95639.
- Water + IMP ⇌ 5-Formamido-1-(5-phospho-D-ribosyl)imidazole-4-carboxamide in the cytosol. IMP Cyclohydrolase (EC 2.1.2.3, 3.5.4.10), encoded by 984220.3.4339_12.peg. Rhea 18448; KEGG R01127; MetaNetX MNXR100783.
- L-glutamine + Water + 5-Phospho-alpha-D-ribose 1-diphosphate → L-glutamate + Diphosphate + 5-Phospho-beta-D-ribosylamine in the cytosol. Glutamine Phosphoribosyldiphosphate Amidotransferase (EC 2.4.2.14), encoded by 984220.3.2953.peg. Rhea 14908; KEGG R01072; MetaNetX MNXR100287.
- ATP + Glycine + 5-Phospho-beta-D-ribosylamine → ADP + N1-(5-Phospho-D-ribosyl)glycinamide + proton + hydrogenphosphate in the cytosol. phosphoribosylglycinamide synthetase (EC 6.3.4.13), encoded by 984220.3.4338.peg. MetaNetX MNXR69784.
- 10-Formyltetrahydrofolate + N1-(5-Phospho-D-ribosyl)glycinamide → N2-Formyl-N1-(5-phospho-D-ribosyl)glycinamide + proton + 5,6,7,8-Tetrahydrofolate in the cytosol. phosphoribosylglycinamide formyltransferase, irreversible (EC 2.1.2.2), encoded by 984220.3.1545_4.peg or 984220.3.3263_3.peg. MetaNetX MNXR2551.
- ATP + N2-Formyl-N1-(5-phospho-D-ribosyl)glycinamide + L-glutamine + Water → ADP + 2-(Formamido)-N1-(5-phospho-D-ribosyl)acetamidine + L-glutamate + proton + hydrogenphosphate in the cytosol. Phosphoribosylformylglycinamidine Synthase (EC 6.3.5.3), encoded by 984220.3.2876_5_6.peg or 984220.3.2876_5_6.peg or 984220.3.2877_5_6.peg or 984220.3.2877_5_6.peg. MetaNetX MNXR103165.
- ATP + 2-(Formamido)-N1-(5-phospho-D-ribosyl)acetamidine → ADP + 5-amino-1-(5-phospho-D-ribosyl)imidazole + 2 proton + hydrogenphosphate in the cytosol. phosphoribosylaminoimidazole synthase (EC 6.3.3.1), encoded by 984220.3.3262_8.peg. MetaNetX MNXR103157.
- 5-amino-1-(5-phospho-D-ribosyl)imidazole + ATP + Bicarbonate → 5-amino-1-(5-phospho-D-ribosyl)imidazole-4-carboxylate + ADP + proton + hydrogenphosphate in the cytosol. Phosphoribosylaminoimidazole carboxylase (EC 4.1.1.21), encoded by 984220.3.397_15.peg. MetaNetX MNXR79878.
- 5-amino-1-(5-phospho-D-ribosyl)imidazole-4-carboxylate + L-aspartate + ATP → (S)-2-[5-Amino-1-(5-phospho-D-ribosyl)imidazole-4-carboxamido]succinate + ADP + proton + hydrogenphosphate in the cytosol. phosphoribosylaminoimidazolesuccinocarboxamide synthase (EC 6.3.2.6), encoded by 984220.3.3246_10.peg. MetaNetX MNXR103158.
- ATP + Formate + N1-(5-Phospho-D-ribosyl)glycinamide → ADP + N2-Formyl-N1-(5-phospho-D-ribosyl)glycinamide + proton + hydrogenphosphate in the cytosol. GAR transformylase-T (EC 2.1.2.-), encoded by WP_000173418.1 or SEEE9845_RS31860. MetaNetX MNXR2552.
- ATP + Inosine → ADP + proton + IMP in the cytosol. Insosine Kinase (EC 2.7.1.73), encoded by SEEE9845_RS40910. Rhea 21143; KEGG R01131; MetaNetX MNXR100845.

Genes: SEEE9845_RS28520, WP_000423759.1, 984220.3.4339_12.peg, 984220.3.397_15.peg, 984220.3.1545_4.peg, 984220.3.3263_3.peg, WP_000173418.1, SEEE9845_RS31860, 984220.3.2953.peg, SEEE9845_RS40910, 984220.3.4338.peg, 984220.3.3262_8.peg, 984220.3.3246_10.peg, 984220.3.2876_5_6.peg, 984220.3.2877_5_6.peg